KBase model GCF_001050115.1, a genome-scale metabolic model of Bacillus smithii: subsystems with one or two reactions
The model file names no subsystems; reactions are grouped by the subsystem or pathway that their identifiers have in BiGG, VMH, KEGG or MetaCyc, so a group may be only a fragment of its pathway.

Biosynthesis of siderophore group nonribosomal peptides
- H2O + Isochorismate => Pyruvate + 2,3-Dihydroxy-2,3-dihydrobenzoate in the cytosol. Isochorismate pyruvate-hydrolase (EC 3.3.2.1), encoded by BSM4216_RS08295 and BSM4216_RS01370.

Benzoate degradation
- NADP + (S)-3-Hydroxybutyryl-CoA <=> NADPH + H+ + Acetoacetyl-CoA in the cytosol. (S)-3-Hydroxybutanoyl-CoA:NADP+ oxidoreductase (EC 1.1.1.157), encoded by BSM4216_RS06855 and BSM4216_RS15175.
- 2-Hydroxymuconate => 4-Oxalocrotonate in the cytosol. 4-oxalocrotonate tautomerase (EC 5.3.2.-, 5.3.2.6), encoded by BSM4216_RS15240.

S-adenosyl-L-methionine cycle I
- S-Ribosylhomocysteine => Homocysteine + 4-5-dihydroxy-2-3-pentanedione in the cytosol. S-ribosylhomocysteine lyase (EC 4.4.1.21), encoded by BSM4216_RS07360.

glycerol-3-phosphate to cytochrome bo oxidase electron transfer
- Glycerol-3-phosphate + Ubiquinone-8 => Glycerone-phosphate + Ubiquinol-8 in the cytosol. sn-glycerol 3-phosphate:ubiquinone-8 oxidoreductase (EC 1.1.5.3, 1.1.99.5), encoded by BSM4216_RS01800.
- Glycerol-3-phosphate + 2-Demethylmenaquinone 8 => Glycerone-phosphate + 2-Demethylmenaquinol 8 in the cytosol. anaerobic glycerol-3-phosphate dehydrogenase (EC 1.1.5.3, 1.1.99.5), encoded by BSM4216_RS01800.

(aminomethyl)phosphonate degradation
- H2O + PPi => 2 Phosphate + H+ in the cytosol. diphosphate phosphohydrolase (EC 3.6.1.1), encoded by ppaX [BSM4216_RS02340] or BSM4216_RS09840.

Methionine Metabolism
- L-Serine + Homocysteine <=> H2O + Cystathionine in the cytosol. L-Serine hydro-lyase (adding homocysteine) (EC 4.2.1.22), encoded by BSM4216_RS07365.

Cysteine Metabolism
- H2S2O3 + O-Acetyl-L-serine + trdrd => Acetate + H+ + Sulfite + L-Cysteine + trdox in the cytosol. O3-acetyl-L-serine:thiosulfate 2-amino-2-carboxyethyltransferase (reducing, L-cysteine-forming) (EC 2.5.1.47, 2.5.1.49), encoded by cysK [BSM4216_RS00380] and cysK [BSM4216_RS12040].

Purine and Pyrimidine Biosynthesis
- S-Dihydroorotate + Menaquinone 8 => Orotate + Menaquinol 8 in the cytosol. dihydroorotic acid (menaquinone-8) (EC 1.3.3.1), encoded by BSM4216_RS06230 and BSM4216_RS06225.

poly(ribitol phosphate) wall teichoic acid biosynthesis I (B. subtilis)
- UDP-N-acetyl-D-mannosamine + Undecaprenyl diphospho N-acetyl-glucosamine <=> UDP + N-Acetyl-beta-D-mannosaminyl-1,4-N-acetyl-D- glucosaminyldiphosphoundecaprenol in the cytosol. UDP-N-acetyl-D-mannosamine:N-acetyl-beta-D-glucosaminyldiphosphoundecaprenol beta-1,4-N-acetylmannosaminyltransferase (EC 2.4.1.187), encoded by BSM4216_RS14635.

glycerol degradation I
- Glycerol [cytosol] <=> Glycerol [extracellular space]. glycerol transport in/out via diffusion reversible, encoded by BSM4216_RS01790.

Butirosin and neomycin biosynthesis
- NADH + FMN + 2 H+ => NAD + FMNH2 in the cytosol. FMNH2:NAD+ oxidoreductase (EC 1.5.1.-, 1.5.1.29, 1.5.1.39), encoded by ssuE [BSM4216_RS05685] and ssuE [BSM4216_RS02985] and ssuE [BSM4216_RS04800].

Teichoic acid biosynthesis
- Isopentenyldiphosphate + all-trans-Hexaprenyl diphosphate => PPi + H+ + all-trans-Heptaprenyl diphosphate in the cytosol. trans-hexaprenyltranstransferase (EC 2.5.1.-, 2.5.1.30), encoded by hepT [BSM4216_RS09595] and BSM4216_RS09605.

superpathway of phospholipid biosynthesis I (bacteria)
- Glycerol-3-phosphate + strcoa => CoA + 1-octadecanoyl-sn-glycerol 3-phosphate in the cytosol. acyl-CoA:sn-glycerol-3-phosphate 1-O-acyltransferase (EC 2.3.1.15), encoded by plsX [BSM4216_RS06360] and plsY [BSM4216_RS07930].

Carbon fixation in photosynthetic organisms
- Sedoheptulose 1,7-bisphosphate <=> Glycerone-phosphate + D-Erythrose4-phosphate in the cytosol. Sedoheptulose 1,7-bisphosphate D-glyceraldehyde-3-phosphate-lyase (EC 4.1.2.-, 4.1.2.13), encoded by BSM4216_RS15125.
- D-fructose-6-phosphate + Glyceraldehyde3-phosphate <=> D-Xylulose5-phosphate + D-Erythrose4-phosphate in the cytosol. D-Fructose 6-phosphate:D-glyceraldehyde-3-phosphate glycolaldehyde transferase (EC 2.2.1.1), encoded by tkt [BSM4216_RS08105].

Peptidoglycan Metabolism
- ATP + NH3 + Undecaprenyl-diphospho-N-acetylmuramoyl-(N-acetylglucosamine)-L-alanyl-D-glutamyl-L-lysyl-D-alanyl-D-alanine => ADP + Phosphate + H+ + Undecaprenyl-diphospho-N-acetylmuramoyl-(N-acetylglucosamine)-L-alanyl-D-glutaminyl-L-lysyl-D-alanyl-D-alanine in the cytosol. Undecaprenyl-diphospho-N-acetylmuramoyl-(N-acetylglucosamine)- (EC 6.3.1.2), encoded by glnA [BSM4216_RS08245].

Aminobenzoate degradation
- H2O + Benzamide => NH3 + Benzoate in the cytosol. Acylamide aminohydrolase (EC 3.5.1.4), encoded by BSM4216_RS14140.
- H2O + 4-Nitrophenyl phosphate => Phosphate + PNP in the cytosol. 4-Nitrophenyl phosphate phosphohydrolase (EC 3.1.3.1, 3.1.3.2, 3.1.3.41), encoded by BSM4216_RS06955 and BSM4216_RS14850.

Transport, Outer Membrane Porin
- fe3 [extracellular space] => fe3 [cytosol]. FE3t4, encoded by efeB [BSM4216_RS13310] and efeO [BSM4216_RS13315].
- K+ [extracellular space] <=> K+ [cytosol]. Potassium uptake (EC 1.A.1.-.-), encoded by BSM4216_RS15745.

Transport, periplasmatic
- H+ [extracellular space] + Uridine [extracellular space] <=> H+ [cytosol] + Uridine [cytosol]. Uridine permease, encoded by BSM4216_RS05315.

superoxide radicals degradation
- 2 H+ + 2 O2- => O2 + H2O2 in the cytosol. Superoxide:superoxide oxidoreductase (EC 1.15.1.1), encoded by sodA [BSM4216_RS10560].

superpathway of chorismate metabolism
- H2O + GTP => Formate + H+ + 7,8-Dihydroneopterin 3'-triphosphate in the cytosol. GTP 7,8-8,9-dihydrolase (EC 3.5.4.16), encoded by folE [BSM4216_RS09615].
- 1-4-Dihydroxy-2-naphthoate + Farnesylfarnesylgeraniol => CO2 + PPi + 2-Demethylmenaquinol 8 in the cytosol. 1,4-dihydroxy-2-naphthoate octaprenyltransferase (EC 2.5.1.74), no gene assigned.

TCA cycle VII (acetate-producers)
- L-Malate + Ubiquinone-8 => Oxaloacetate + Ubiquinol-8 in the cytosol. FAD-dependent malate dehydrogenase (EC 1.1.5.4, 1.1.99.16), encoded by BSM4216_RS04890.

Alternate Carbon Metabolism
- NAD + D-mannitol-1-phosphate <=> NADH + H+ + D-fructose-6-phosphate in the cytosol. D-Mannitol-1-phosphate:NAD+ 5-oxidoreductase (EC 1.1.1.17), encoded by BSM4216_RS13670.
- H2O + Arbutin-6P <=> D-glucose-6-phosphate + Quinol in the cytosol. Arbutin 6-phosphate glucohydrolase (EC 3.2.1.86), encoded by BSM4216_RS13065.

rubber biosynthesis
- Isopentenyldiphosphate + Farnesyldiphosphate => PPi + H+ + trans,trans,cis-Geranylgeranyl diphosphate in the cytosol. Farnesyl diphosphate:Isopentenyl diphosphate farnesyl cistransferase (EC 2.5.1.-), encoded by BSM4216_RS06680.

glycerol degradation V
- Phosphoenolpyruvate + Glycerone <=> Pyruvate + Glycerone-phosphate in the cytosol. Phosphoenolpyruvate:glycerone phosphotransferase (EC 2.7.1.121), encoded by dhaM [BSM4216_RS07730] or dhaM [BSM4216_RS07730] or dhaL [BSM4216_RS07725] or dhaK [BSM4216_RS07720].

Glutathione metabolism
- H2O + Cys-Gly <=> Glycine + L-Cysteine in the cytosol. L-cysteinylglycine dipeptidase (EC 3.4.11.1, 3.4.11.2, 3.4.11.23), encoded by (map [BSM4216_RS06960] and map [BSM4216_RS03180]) or BSM4216_RS12595 or BSM4216_RS10345.
- L-Glutamate + Cys-Gly => H2O + GSH in the cytosol. glutathione gamma-glutamylaminopeptidase (EC 2.3.2.2, 3.4.19.13), no gene assigned.

heterolactic fermentation
- NAD + 6-Phospho-D-gluconate <=> NADH + CO2 + D-Ribulose5-phosphate in the cytosol. rxn11040 (EC 1.1.1.343, 1.1.1.44), encoded by gnd [BSM4216_RS02705] and gndA [BSM4216_RS10140] and gnd [BSM4216_RS01695].

ATP biosynthesis
- ADP [cytosol] + Phosphate [cytosol] + 4 H+ [extracellular space] <=> H2O [cytosol] + ATP [cytosol] + 3 H+ [cytosol]. F(1)-ATPase (EC 3.6.3.14, 7.1.2.2), encoded by atpD [BSM4216_RS14960] and atpA [BSM4216_RS14970] and BSM4216_RS14975 and atpG [BSM4216_RS14965] and BSM4216_RS14955 and BSM4216_RS14995.

Biotin metabolism
- L-Alanine + H+ + Pimeloyl-CoA => CoA + CO2 + 8-Amino-7-oxononanoate in the cytosol. 6-Carboxyhexanoyl-CoA:L-alanine C-carboxyhexanoyltransferase (decarboxylating) (EC 2.3.1.47), encoded by bioF [BSM4216_RS05650].
- S-Adenosyl-L-methionine + 8-Amino-7-oxononanoate <=> 7-8-Diaminononanoate + S-Adenosyl-4-methylthio-2-oxobutanoate in the cytosol. S-Adenosyl-L-methionine:8-amino-7-oxononanoate aminotransferase (EC 2.6.1.62), encoded by BSM4216_RS10130.

Carbohydrates and related molecules
- H2O + Salicin-6P => D-glucose-6-phosphate + Saligenin in the cytosol. 6-phospho-beta-glucosidase, encoded by BSM4216_RS13065.
- H+ + Tartrate => CO2 + Glycerate in the cytosol. (R,R)-tartrate carboxy-lyase (D-glycerate-forming) (EC 4.1.1.73), encoded by BSM4216_RS13580.

adenosylcobalamin biosynthesis II (aerobic)
- S-Adenosyl-L-methionine + UroporphyrinogenIII <=> S-Adenosyl-homocysteine + H+ + Precorrin 1 in the cytosol. S-adenosyl-L-methionine:uroporphyrinogen-III C-methyltransferase (EC 2.1.1.107), encoded by cobA [BSM4216_RS07885].
- S-Adenosyl-L-methionine + Precorrin 1 <=> S-Adenosyl-homocysteine + Precorrin 2 in the cytosol. S-adenosyl-L-methionine:precorrin-1 C-methyltransferase (EC 2.1.1.107), encoded by cobA [BSM4216_RS07885].

aerobic respiration I (cytochrome c)
- NADH + H+ + Ubiquinone-8 => NAD + Ubiquinol-8 in the cytosol. dihydronicotinamide adenine dinucleotide-coenzyme Q reductase (EC 1.6.5.2, 1.6.5.3, 1.6.5.9), encoded by BSM4216_RS12645 and BSM4216_RS12615.
- Succinate + Ubiquinone-8 <=> Fumarate + Ubiquinol-8 in the cytosol. fumarate reductase complex (i.e. FRD, involved in anaerobic respiration, repressed in aerobic respiration) (EC 1.3.5.1, 1.3.99.1), encoded by sdhA [BSM4216_RS11470] or BSM4216_RS11475 or (sdhB [BSM4216_RS11465] and sdhA [BSM4216_RS11470]).

Synthesis and degradation of ketone bodies
- HMG-CoA <=> Acetyl-CoA + Acetoacetate in the cytosol. (S)-3-hydroxy-3-methylglutaryl-CoA acetoacetate-lyase (acetyl-CoA-forming) (EC 4.1.3.4), encoded by BSM4216_RS12910.
- Succinyl-CoA + Acetoacetate <=> Succinate + Acetoacetyl-CoA in the cytosol. succinyl-CoA:acetoacetate CoA-transferase (EC 2.8.3.5), encoded by BSM4216_RS03630 or BSM4216_RS03625.

acetoin degradation
- NAD + CoA + ACTN <=> NADH + Acetyl-CoA + H+ + Acetaldehyde in the cytosol. acetyl-CoA:acetoin O-acetyltransferase (EC 2.3.1.190), encoded by BSM4216_RS02545 and BSM4216_RS02550 and lpdA [BSM4216_RS02560] and BSM4216_RS01170 and BSM4216_RS01175 and BSM4216_RS02555.

ophiobolin F biosynthesis
- Isopentenyldiphosphate + Geranylgeranyl diphosphate => PPi + H+ + pendp in the cytosol. geranylgeranyl-diphosphate:isopentenyl-diphosphate transtransferase (EC 2.5.1.81), encoded by hepT [BSM4216_RS09595] or BSM4216_RS09605.

enterobacterial common antigen biosynthesis
- UDP-N-acetylglucosamine + Undecaprenylphosphate <=> UMP + Undecaprenyl diphospho N-acetyl-glucosamine in the cytosol. UDP-N-acetyl-D-glucosamine:undecaprenyl-phosphate N-acetyl-D-glucosamine phosphotransferase (EC 2.7.8.33), encoded by BSM4216_RS02015.

Quinone Biosynthesis
- Isopentenyldiphosphate + pendp => PPi + H+ + all-trans-Hexaprenyl diphosphate in the cytosol. PPTT (EC 2.5.1.-, 2.5.1.33), encoded by hepT [BSM4216_RS09595] or BSM4216_RS09605.

long-chain fatty acid activation
- ATP + CoA + ocdca => PPi + AMP + H+ + strcoa in the cytosol. acyl-coenzyme A ligase (EC 6.2.1.3), encoded by BSM4216_RS06885 and BSM4216_RS11520 and BSM4216_RS12925 and BSM4216_RS01705 and BSM4216_RS02645 and BSM4216_RS15890 and BSM4216_RS06845.
- ATP + CoA + Myristic acid => PPi + AMP + H+ + Myristoyl-CoA in the cytosol. acyl-coenzyme A ligase (EC 6.2.1.3), encoded by BSM4216_RS06885 and BSM4216_RS12925 and BSM4216_RS11520 and BSM4216_RS01705 and BSM4216_RS02645 and BSM4216_RS15890 and BSM4216_RS06845.

Taurine and hypotaurine metabolism
- O2 + 2-Oxoglutarate + Taurine => CO2 + Succinate + Sulfite + Aminoacetaldehyde in the cytosol. Taurine, 2-oxoglutarate:O2 oxidoreductase (sulfite-forming) (EC 1.14.11.17), encoded by tauD [BSM4216_RS01225].

Methionine and cysteine metabolism
- Succinate + H+ + Cystathionine <=> L-Cysteine + O-Succinyl-L-homoserine in the cytosol. O-Succinyl-L-homoserine succinate-lyase (adding cysteine) (EC 2.5.1.48), encoded by BSM4216_RS05495.

Valine, leucine, and isoleucine metabolism
- NAD + 3-Hydroxyisobutyrate <=> NADH + H+ + 3-Oxo-2-methylpropanoate in the cytosol. 3-Hydroxy-2-methylpropanoate:NAD+ oxidoreductase (EC 1.1.1.31), encoded by BSM4216_RS06855 and BSM4216_RS12830.

Central Metabolism
- CO2 + H+ + Succinyl-CoA + Reducedferredoxin <=> CoA + 2-Oxoglutarate + Oxidizedferredoxin in the cytosol. 2-oxoglutarate synthase (rev) (EC 1.2.7.3), encoded by BSM4216_RS08355 or BSM4216_RS08350.

Carbon fixation pathways in prokaryotes
- Fumarate + FADH2 => FAD + Succinate + H+ in the cytosol. Succinate:(acceptor) oxidoreductase (EC 1.3.99.1), encoded by sdhB [BSM4216_RS11465] and sdhA [BSM4216_RS11470] and BSM4216_RS11475.

superpathway of cytosolic glycolysis (plants), pyruvate dehydrogenase and TCA cycle
- NAD + CoA + 2-Oxoglutarate <=> NADH + CO2 + Succinyl-CoA in the cytosol. 2-Oxoglutarate dehydrogenase complex (EC 1.2.1.M9, 1.2.4.2, 1.8.1.4), encoded by sucA [BSM4216_RS08605] or odhB [BSM4216_RS08600].

Lipopolysaccharide Biosynthesis / Recycling
- ADP-L-glycero-D-manno-heptose + glucosyl-glucosyl-galactosyl-glucosyl-inner core oligosaccharide lipid A <=> ADP + core oligosaccharide lipid A in the cytosol. heptosyltransferase IV (LPS core synthesis), encoded by BSM4216_RS08750.

Styrene degradation
- H2O + Acrylamide => NH3 + Acrylate in the cytosol. AMID5 (EC 3.5.1.4), encoded by BSM4216_RS14140.

Inositol Metabolism
- H2O + DKDI => H+ + DKH in the cytosol. rxn03931 (EC 3.7.1.-), encoded by iolD [BSM4216_RS07415].

Nucleotide Metabolism
- AMP + Triphosphate <=> ADP + PPi in the cytosol. adenylate kinase (Inorganic triphosphate), encoded by BSM4216_RS00755.

arsenic detoxification (mammals)
- Arsenite [cytosol] <=> Arsenite [extracellular space]. arsenite transporter via uniport, encoded by BSM4216_RS07240.

superpathway of histidine, purine, and pyrimidine biosynthesis
- S-Dihydroorotate + Ubiquinone-8 => Orotate + Ubiquinol-8 in the cytosol. (S)-dihydroorotate:quinone oxidoreductase (EC 1.3.3.1, 1.3.5.2), encoded by BSM4216_RS06230 and BSM4216_RS06225.

Tryptophan metabolism
- H2O + Indole-3-acetamide => NH3 + Indoleacetate in the cytosol. Indole-3-acetamide amidohydrolase (EC 3.5.1.4), encoded by BSM4216_RS14140.

sedoheptulose bisphosphate bypass
- ATP + Sedoheptulose7-phosphate <=> ADP + H+ + Sedoheptulose 1,7-bisphosphate in the cytosol. ATP:Sedoheptulose 7-phosphate 1-phosphotransferase (EC 2.7.1.11), encoded by pfkA [BSM4216_RS11695].

pentose phosphate pathway (oxidative branch) I
- NADP + D-glucose-6-phosphate <=> NADPH + H+ + 6-phospho-D-glucono-1-5-lactone in the cytosol. D-glucose-6-phosphate:NADP+ 1-oxidoreductase (EC 1.1.1.363, 1.1.1.49), encoded by zwf [BSM4216_RS02700] and zwf [BSM4216_RS10040].

Fatty acid activation
- ATP + CoA + octadecenoate => PPi + AMP + Octadecenoyl-CoA in the cytosol. fatty-acid--CoA ligase (octadecenoate), encoded by BSM4216_RS06885 and BSM4216_RS11520 and BSM4216_RS12925 and BSM4216_RS01705 and BSM4216_RS02645 and BSM4216_RS15890 and BSM4216_RS06845.

L-lysine biosynthesis I
- Pyruvate + L-Aspartate4-semialdehyde => 2 H2O + H+ + Dihydrodipicolinate in the cytosol. L-Aspartate-4-semialdehyde hydro-lyase (adding pyruvate and cyclizing) (EC 4.2.1.52), no gene assigned.

Fatty acid synthesis
- 15 NADPH + Acetyl-CoA + 22 H+ + 8 Malonyl-CoA => 7 H2O + 15 NADP + 9 CoA + 8 CO2 + octadecenoate in the cytosol. b-ketoacyl synthetase (n-C18:1), no gene assigned.

trehalose biosynthesis I
- UDP + Trehalose 6-phosphate => UDP-glucose + D-glucose-6-phosphate in the cytosol. UDPglucose:D-glucose-6-phosphate 1-alpha-D-glucosyltransferase (EC 2.4.1.15), no gene assigned.